porphyrin and chlorophyll metabolism in an organism or community that the file does not name
Subsystem of Model Exported from COBRA Toolbox (emilpaulitz/PCM), a genome-scale metabolic model of an organism or community that the file does not name. It holds 27 reactions and 52 genes.

1. chlorophyllide-a:NADP+ oxidoreductase (R06272), EC 1.3.1.75
   NADPH + Divinyl chlorophyllide a <-> NADP+ + H+, proton + Chlorophyllide a  (chloroplast)
   Genes: LOC113349600

2. Chlorophyllide-a:NADP+ 7,8-oxidoreductase (R03845), EC 1.3.1.33
   NADP+ + Chlorophyllide a <-> NADPH + H+, proton + Protochlorophyllide  (chloroplast)
   Genes: LOC113287668 or LOC113306309 or LOC113318361 or LOC113348845 or lcl_NC_039367.1_prot_XP_026422295.1_1730

3. L-glutamate-semialdehyde: NADP+ oxidoreductase(L-glutamyl-tRNA(Glu)-forming) (R04109), EC 1.2.1.70
   NADPH + H+, proton + L-Glutamyl-tRNA(Glu) <-> NADP+ + tRNA(Glu) + S-4-Amino-5-oxopentanoate  (chloroplast)
   Genes: LOC113313354 or LOC113347414

4. (S)-4-Amino-5-oxopentanoate 4,5-aminomutase (R02272), EC 5.4.3.8
   S-4-Amino-5-oxopentanoate -> 5-Aminolevulinate  (chloroplast)
   Genes: LOC113271608 or LOC113281093 or lcl_NC_039361.1_prot_XP_026377286.1_4381 or lcl_NC_039362.1_prot_XP_026385523.1_503

5. porphobilinogen synthase (PPBS_h), EC 4.2.1.24
   2 5-Aminolevulinate -> 2 H2O, water + H+, proton + Porphobilinogen  (chloroplast)
   Genes: LOC113302946 or LOC113310933 or lcl_NC_039364.1_prot_XP_026402462.1_3203
   KEGG R00036

6. uroporphyrinogen I synthetase d0 (UBIS_h), EC 2.5.1.61
   H2O, water + 4 Porphobilinogen -> 4 Ammonia + Hydroxymethylbilane  (chloroplast)
   Genes: LOC113280224 or LOC113290029
   KEGG R00084

7. URO-synthase_d0 (UROS_h), EC 4.2.1.75
   Hydroxymethylbilane <-> H2O, water + Uroporphyrinogen_III  (chloroplast)
   KEGG R03165

8. Mg-protoporphyrin IX magnesio-lyase d0 (MgPPL_h), EC 6.6.1.1
   H2O, water + Adenosine 5-triphosphate + Magnesium_cation + Protoporphyrin <-> Adenosine 5-diphosphate + Orthophosphate + 3 H+, proton + Magnesium_protoporphyrin  (chloroplast)
   Genes: ((lcl_NC_039366.1_prot_XP_026414610.1_3307 or lcl_NC_039368.1_prot_XP_026425783.1_1073) and At4g18480 and (lcl_NC_039366.1_prot_XP_026418635.1_3289 or lcl_NC_039368.1_prot_XP_026427781.1_1445)) or ((lcl_NC_039366.1_prot_XP_026414610.1_3307 or lcl_NC_039368.1_prot_XP_026425783.1_1073) and (lcl_NC_039366.1_prot_XP_026418635.1_3289 or lcl_NC_039368.1_prot_XP_026427781.1_1445) and (lcl_NC_039364.1_prot_XP_026401252.1_1680 or lcl_NC_039365.1_prot_XP_026406945.1_3038))
   KEGG R03877

9. chlorophyllide-a:NADP+ 7,8-oxidoreductase (R06286), EC 1.3.1.33
   NADP+ + Divinyl chlorophyllide a <-> NADPH + 3 H+, proton + Divinylprotochlorophyllide  (chloroplast)
   Genes: LOC113287668 or LOC113306309 or LOC113318361 or LOC113348845 or lcl_NC_039367.1_prot_XP_026422295.1_1730

10. chlorophyllide-a:NADP+ oxidoreductase (R06896), EC 1.3.1.75
   NADPH + H+, proton + Divinylprotochlorophyllide -> NADP+ + Protochlorophyllide  (chloroplast)
   Genes: LOC113349600

11. chlorophyllide-a,NADPH:oxygen 7(1)-oxidoreductase (hydroxylating) (R08203), EC 1.14.13.122
   NADPH + O2, oxygen + H+, proton + Chlorophyllide a -> H2O, water + NADP+ + 7(1)-Hydroxychlorophyllide_a  (chloroplast)
   Genes: LOC113356466

12. 7-hydroxymethyl chlorophyll a reductase (HCAR_h), EC 1.17.7.2
   2 H+, proton + 2 Reduced ferredoxin + 7(1)-Hydroxychlorophyll_a <-> H2O, water + 2 Oxidized ferredoxin + [PR010401] Chlorophyll_a  (chloroplast)
   Genes: lcl_NC_039367.1_prot_XP_026419653.1_1137
   KEGG R09071

13. chlorophyll synthase (ChlS_h1), EC 2.5.1.62
   H+, proton + Chlorophyllide a + [PR010401] Phytyl_diphosphate <-> Diphosphate, Pyrophosphate + [PR010401] Chlorophyll_a  (chloroplast)
   KEGG R06284

14. 7(1)-hydroxychlorophyllide-a,NADPH:oxygen 7(1)-oxidoreductase (R08204), EC 1.14.13.122
   NADPH + O2, oxygen + H+, proton + 7(1)-Hydroxychlorophyllide_a -> 2 H2O, water + NADP+ + Chlorophyllide_b  (chloroplast)
   Genes: LOC113356466

15. chlorophyllide b reductase d0 (ChlPLbR_h3), EC 1.1.1.294
   NAD+ + 7(1)-Hydroxychlorophyllide_a <-> NADH + H+, proton + Chlorophyllide_b  (chloroplast)
   Genes: LOC113308544 or lcl_NC_039364.1_prot_XP_026403520.1_4506 or lcl_NC_039366.1_prot_XP_026412791.1_5452 or lcl_NC_039366.1_prot_XP_026412792.1_5451 or lcl_NC_039366.1_prot_XP_026412793.1_5450
   KEGG R08914

16. chlorophyllide-a oxygenase (R10080), EC 1.14.13.122
   2 NADPH + 2 O2, oxygen + 2 H+, proton + Chlorophyllide a -> 3 H2O, water + 2 NADP+ + Chlorophyllide_b  (chloroplast)
   Genes: LOC113356466

17. chlorophyllide b reductase d0 (ChlPLbR_h4), EC 1.1.1.294
   NADP+ + 7(1)-Hydroxychlorophyllide_a <-> NADPH + H+, proton + Chlorophyllide_b  (chloroplast)
   Genes: LOC113308544 or lcl_NC_039364.1_prot_XP_026403520.1_4506 or lcl_NC_039366.1_prot_XP_026412791.1_5452 or lcl_NC_039366.1_prot_XP_026412792.1_5451 or lcl_NC_039366.1_prot_XP_026412793.1_5450
   KEGG R08915

18. uroporphyrinogen III decarboxylase d0 (UPPD_h), EC 4.1.1.37
   4 H+, proton + Uroporphyrinogen_III -> 4 CO2, carbon dioxide + Coproporphyrinogen_III  (chloroplast)
   Genes: LOC113299183 or LOC113310709 or LOC113358403 or lcl_NC_039366.1_prot_XP_026415244.1_4246 or lcl_NC_039366.1_prot_XP_026415245.1_4247 or lcl_NC_039368.1_prot_XP_026426380.1_729 or lcl_NC_039368.1_prot_XP_026426381.1_730
   KEGG R03197

19. coproporphyrinogen III oxidase d0 (CPPGO_h), EC 1.3.3.3
   O2, oxygen + 2 H+, proton + Coproporphyrinogen_III -> 2 H2O, water + 2 CO2, carbon dioxide + Protoporphyrinogen_IX  (chloroplast)
   Genes: LOC113275690 or LOC113281923 or LOC113322730 or lcl_NC_039361.1_prot_XP_026381017.1_2241 or lcl_NC_039362.1_prot_XP_026386609.1_1902 or lcl_NC_039368.1_prot_XP_026426654.1_2075
   KEGG R03220

20. protoporphyrinogen-IX:oxygen oxidoreductase (R03222), EC 1.3.3.4
   3 O2, oxygen + Protoporphyrinogen_IX -> 3 Hydrogen peroxide + Protoporphyrin  (chloroplast)
   Genes: LOC113347067

21. magnesium-protoporphyrin IX monomethyl ester (oxidative) cyclase (MgPPOR_h1), EC 1.14.13.81
   NADPH + O2, oxygen + H+, proton + Magnesium protoporphyrin monomethyl ester -> H2O, water + NADP+ + 13(1)-Hydroxy-magnesium-protoporphyrin IX 13-monomethyl ester  (chloroplast)
   Genes: LOC113309376 or LOC113322506 or lcl_NC_039366.1_prot_XP_026413580.1_5818 or lcl_NC_039368.1_prot_XP_026426385.1_2046
   KEGG R06265

22. magnesium-protoporphyrin IX monomethyl ester (oxidative) cyclase (MgPPOR_h2), EC 1.14.13.81
   NADPH + O2, oxygen + H+, proton + 13(1)-Hydroxy-magnesium-protoporphyrin IX 13-monomethyl ester -> 2 H2O, water + NADP+ + 13(1)-Oxo-magnesium-protoporphyrin IX 13-monomethyl ester  (chloroplast)
   Genes: LOC113309376 or LOC113322506 or lcl_NC_039366.1_prot_XP_026413580.1_5818 or lcl_NC_039368.1_prot_XP_026426385.1_2046
   KEGG R06266

23. magnesium-protoporphyrin IX monomethyl ester (oxidative) cyclase (MgPPOR_h3), EC 1.14.13.81
   NADPH + O2, oxygen + 13(1)-Oxo-magnesium-protoporphyrin IX 13-monomethyl ester -> 2 H2O, water + NADP+ + Divinylprotochlorophyllide  (chloroplast)
   Genes: LOC113309376 or LOC113322506 or lcl_NC_039366.1_prot_XP_026413580.1_5818 or lcl_NC_039368.1_prot_XP_026426385.1_2046
   KEGG R06267

24. S-adenosyl-L-methionine:magnesium-protoporphyrin-IX O-methyltransferase (R04237), EC 2.1.1.11
   S-Adenosylmethionine + Magnesium_protoporphyrin <-> Adenosylhomocysteine + Magnesium protoporphyrin monomethyl ester  (chloroplast)
   Genes: LOC113271534 or LOC113281182

25. glutamate-tRNA synthetase (GtRNAS_h), EC 6.1.1.17
   Adenosine 5-triphosphate + Glutamate + tRNA(Glu) -> Diphosphate, Pyrophosphate + Adenosine 5-monophosphate + L-Glutamyl-tRNA(Glu)  (chloroplast)
   Genes: LOC113346990
   KEGG R05578

26. chlorophyllide b reductase d0 (ChlPLbR_h1), EC 1.1.1.294
   NAD+ + 7(1)-Hydroxychlorophyll_a <-> NADH + [PR010401] Chlorophyll_b  (chloroplast)
   Genes: LOC113308544 or lcl_NC_039364.1_prot_XP_026403520.1_4506 or lcl_NC_039366.1_prot_XP_026412791.1_5452 or lcl_NC_039366.1_prot_XP_026412792.1_5451 or lcl_NC_039366.1_prot_XP_026412793.1_5450
   KEGG R09069

27. chlorophyllide b reductase d0 (ChlPLbR_h2), EC 1.1.1.294
   NADP+ + 7(1)-Hydroxychlorophyll_a <-> NADPH + [PR010401] Chlorophyll_b  (chloroplast)
   Genes: LOC113308544 or lcl_NC_039364.1_prot_XP_026403520.1_4506 or lcl_NC_039366.1_prot_XP_026412791.1_5452 or lcl_NC_039366.1_prot_XP_026412792.1_5451 or lcl_NC_039366.1_prot_XP_026412793.1_5450
   KEGG R09070

Genes: LOC113271608, LOC113281093, lcl_NC_039361.1_prot_XP_026377286.1_4381, lcl_NC_039362.1_prot_XP_026385523.1_503, LOC113347067, LOC113287668, LOC113306309, LOC113318361, LOC113348845, lcl_NC_039367.1_prot_XP_026422295.1_1730, LOC113313354, LOC113347414, LOC113271534, LOC113281182, LOC113349600, LOC113356466, LOC113346990, LOC113302946, LOC113310933, lcl_NC_039364.1_prot_XP_026402462.1_3203, LOC113280224, LOC113290029, LOC113299183, LOC113310709, LOC113358403, lcl_NC_039366.1_prot_XP_026415244.1_4246, lcl_NC_039366.1_prot_XP_026415245.1_4247, lcl_NC_039368.1_prot_XP_026426380.1_729, lcl_NC_039368.1_prot_XP_026426381.1_730, LOC113275690, LOC113281923, LOC113322730, lcl_NC_039361.1_prot_XP_026381017.1_2241, lcl_NC_039362.1_prot_XP_026386609.1_1902, lcl_NC_039368.1_prot_XP_026426654.1_2075, lcl_NC_039366.1_prot_XP_026414610.1_3307, lcl_NC_039368.1_prot_XP_026425783.1_1073, At4g18480, lcl_NC_039366.1_prot_XP_026418635.1_3289, lcl_NC_039368.1_prot_XP_026427781.1_1445, lcl_NC_039364.1_prot_XP_026401252.1_1680, lcl_NC_039365.1_prot_XP_026406945.1_3038, LOC113309376, LOC113322506, lcl_NC_039366.1_prot_XP_026413580.1_5818, lcl_NC_039368.1_prot_XP_026426385.1_2046, LOC113308544, lcl_NC_039364.1_prot_XP_026403520.1_4506, lcl_NC_039366.1_prot_XP_026412791.1_5452, lcl_NC_039366.1_prot_XP_026412792.1_5451, lcl_NC_039366.1_prot_XP_026412793.1_5450, lcl_NC_039367.1_prot_XP_026419653.1_1137